Aminobenzoate degradation in Escherichia coli KTE75
Subsystem of AGORA2 Escherichia coli KTE75, a genome-scale metabolic model of Escherichia coli KTE75, version 2.01. It holds 4 reactions and 9 genes.

- 4-hydroxybenzoate + proton <-> Carbon dioxide + Phenol in the cytosol. 4 hydroxybenzoate carboxy lyase phenol forming, encoded by A1UM_RS10615 or WP_001358059.1.
- 4-nitrophenyl phosphate(2-) + Water -> proton + hydrogenphosphate + 4-Hydroxynitrobenzene, p-Nitrophenol in the cytosol. 4-Nitrophenyl phosphate phosphohydrolase (EC 3.1.3.1, 3.1.3.2, 3.1.3.41), encoded by (A1UM_RS09440 or A1UM_RS09445 or WP_000814390.1 or A1UM_RS23815) or WP_000114247.1.
- anthranilate + ATP <-> N-Adenylylanthranilate + Diphosphate in the cytosol. ATP:anthranilate N-adenylyltransferase, encoded by A1UM_RS24755.
- Benzamide + Water -> benzoate + Ammonium in the cytosol. Acylamide aminohydrolase (EC 3.5.1.4), encoded by A1UM_RS24385.

Genes: A1UM_RS10615, WP_001358059.1, A1UM_RS09440, A1UM_RS09445, WP_000814390.1, A1UM_RS23815, WP_000114247.1, A1UM_RS24755, A1UM_RS24385